Path2Models BMID000000140888: alpha-Linolenic acid metabolism
Organism: Cyanothece sp. (strain PCC 7425 / ATCC 29141)
3 reactions and 2 genes.
The model assigns no subsystems; reactions are grouped by the KEGG pathway of their KEGG reaction, so a group may be only a fragment of its pathway. Arrows are two-way because the pipeline did not curate directions.

- CoA + OPC4-3-ketoacyl-CoA ⇌ acetyl-CoA(4-) + jasmonoyl-CoA in the intracellular. R07899 (EC 2.3.1.16), encoded by Cyan7425_3064 or MetaCyc_GJDE_2891_MONOMER. KEGG R07899.
- CoA + OPC6-3-ketoacyl-CoA ⇌ acetyl-CoA(4-) + OPC4-CoA in the intracellular. R07895 (EC 2.3.1.16), encoded by Cyan7425_3064 or MetaCyc_GJDE_2891_MONOMER. KEGG R07895.
- CoA + OPC8-3-ketoacyl-CoA ⇌ acetyl-CoA(4-) + OPC6-CoA in the intracellular. R07891 (EC 2.3.1.16), encoded by Cyan7425_3064 or MetaCyc_GJDE_2891_MONOMER. KEGG R07891.

Genes: Cyan7425_3064, MetaCyc_GJDE_2891_MONOMER